glycogen degradation I in an organism or community that the file does not name
Subsystem of CAG-269_sp944387495 (ParkinsonLab/Chicken_microbiome), a genome-scale metabolic model of an organism or community that the file does not name. It holds 9 reactions and 2 genes.

- Glucose-1-phosphate <=> D-glucose-6-phosphate in the cytosol. alpha-D-Glucose 1-phosphate 1,6-phosphomutase (EC 5.4.2.2, 2.7.5.1), encoded by k141_226_7813_9384.
- Ribose 1-phosphate <=> ribose-5-phosphate in the cytosol. D-Ribose 1,5-phosphomutase (EC 5.4.2.2, 2.7.5.1), encoded by k141_226_7813_9384.
- alpha-D-Hexose 1-phosphate <=> alpha-D-Hexose 6-phosphate in the cytosol. alpha-D-Hexose 1-phosphate 1,6-phosphomutase (EC 5.4.2.2, 2.7.5.1), encoded by k141_226_7813_9384.
- Maltose + Amylotriose <=> D-Glucose + Maltotetraose in the cytosol. Amylomaltase (maltotriose) (EC 3.2.1.33, 2.4.1.25, 2.4.1.3), encoded by k141_206_3579_5549.
- Maltose + Maltotetraose <=> D-Glucose + Maltopentaose in the cytosol. Amylomaltase (maltotetraose) (EC 3.2.1.33, 2.4.1.25, 2.4.1.3), encoded by k141_206_3579_5549.
- Maltose + Maltopentaose <=> D-Glucose + Maltohexaose in the cytosol. Amylomaltase (maltopentaose) (EC 3.2.1.33, 2.4.1.25, 2.4.1.3), encoded by k141_206_3579_5549.
- Maltose + Maltohexaose <=> D-Glucose + Maltoheptaose in the cytosol. Amylomaltase (maltohexaose) (EC 3.2.1.33, 2.4.1.25, 2.4.1.3), encoded by k141_206_3579_5549.
- Glucose-1-phosphate <=> beta-D-Glucose 6-phosphate in the cytosol. alpha-D-glucose 1,6-phosphomutase (EC 5.4.2.2, 2.7.5.1), encoded by k141_226_7813_9384.
- Ribose 1-phosphate <=> alpha-D-Ribose 5-phosphate in the cytosol. D-Ribose 1,5-phosphomutase (EC 5.4.2.2, 2.7.5.1), encoded by k141_226_7813_9384.

Genes: k141_226_7813_9384, k141_206_3579_5549